Pinene, camphor and geraniol degradation - Vibrio cholerae O1 El Tor MS6
KEGG pathway vcs00907
Organism: Vibrio cholerae O1 El Tor MS6 (Prokaryotes > Bacteria > other Gammaproteobacteria > Vibrio)
Derived from the reference map by orthology, which does not show that the pathway is active here.
Class: Metabolism > Metabolism of terpenoids and polyketides

## Reactions
  7-Methyl-3-oxo-6-octenoyl-CoA => 5-Methylhex-4-enoyl-CoA. 7-Methyl-3-oxo-6-octenoyl-CoA + CoA <=> 5-Methylhex-4-enoyl-CoA + Acetyl-CoA (R08091, EC 2.3.1.16). Catalysed by acetyl-CoA acyltransferase: MS6_0026, MS6_0838.
  (2E)-5-Methylhexa-2,4-dienoyl-CoA => 3-Hydroxy-5-methylhex-4-enoyl-CoA. (2E)-5-Methylhexa-2,4-dienoyl-CoA + H2O <=> 3-Hydroxy-5-methylhex-4-enoyl-CoA (R08093, EC 4.2.1.17). Catalysed by 3-hydroxyacyl-CoA dehydrogenase / enoyl-CoA hydratase / 3-hydroxybutyryl-CoA epimerase: MS6_0839; 3-hydroxyacyl-CoA dehydrogenase / enoyl-CoA hydratase / 3-hydroxybutyryl-CoA epimerase / enoyl-CoA isomerase: MS6_0027.
  3-Hydroxy-5-methylhex-4-enoyl-CoA => 5-Methyl-3-oxo-4-hexenoyl-CoA. 3-Hydroxy-5-methylhex-4-enoyl-CoA + NAD+ <=> 5-Methyl-3-oxo-4-hexenoyl-CoA + NADH + H+ (R08094, EC 1.1.1.35). Catalysed by 3-hydroxyacyl-CoA dehydrogenase / enoyl-CoA hydratase / 3-hydroxybutyryl-CoA epimerase: MS6_0839; 3-hydroxyacyl-CoA dehydrogenase / enoyl-CoA hydratase / 3-hydroxybutyryl-CoA epimerase / enoyl-CoA isomerase: MS6_0027.
  5-Methyl-3-oxo-4-hexenoyl-CoA => 3-Methylcrotonyl-CoA. 5-Methyl-3-oxo-4-hexenoyl-CoA + CoA <=> 3-Methylcrotonyl-CoA + Acetyl-CoA (R08095, EC 2.3.1.16). Catalysed by acetyl-CoA acyltransferase: MS6_0026, MS6_0838.
  cis-2-Methyl-5-isopropylhexa-2,5-dienoyl-CoA => 3-Hydroxy-2,6-dimethyl-5-methylene-heptanoyl-CoA. cis-2-Methyl-5-isopropylhexa-2,5-dienoyl-CoA + H2O <=> 3-Hydroxy-2,6-dimethyl-5-methylene-heptanoyl-CoA (R06411, EC 4.2.1.17). Catalysed by 3-hydroxyacyl-CoA dehydrogenase / enoyl-CoA hydratase / 3-hydroxybutyryl-CoA epimerase: MS6_0839; 3-hydroxyacyl-CoA dehydrogenase / enoyl-CoA hydratase / 3-hydroxybutyryl-CoA epimerase / enoyl-CoA isomerase: MS6_0027.
  trans-2-Methyl-5-isopropylhexa-2,5-dienoyl-CoA => 3-Hydroxy-2,6-dimethyl-5-methylene-heptanoyl-CoA. trans-2-Methyl-5-isopropylhexa-2,5-dienoyl-CoA + H2O <=> 3-Hydroxy-2,6-dimethyl-5-methylene-heptanoyl-CoA (R06412, EC 4.2.1.17). Catalysed by 3-hydroxyacyl-CoA dehydrogenase / enoyl-CoA hydratase / 3-hydroxybutyryl-CoA epimerase: MS6_0839; 3-hydroxyacyl-CoA dehydrogenase / enoyl-CoA hydratase / 3-hydroxybutyryl-CoA epimerase / enoyl-CoA isomerase: MS6_0027.
